Metabolic pathways - Clostridium scindens (part 1 of 5)
KEGG pathway csci01100
Organism: Clostridium scindens (Prokaryotes > Bacteria > Clostridia > Lachnoclostridium)
Projected from a reference pathway through KEGG orthologs, so not all of it need apply to this organism.
Class: Pathway map

## Fatty acid biosynthesis, elongation (module M00083, complete in this genome)
1. Acetyl-[acyl-carrier protein] + Malonyl-[acyl-carrier protein] <=> Acetoacetyl-[acp]. Acetyl-[acyl-carrier protein] + Malonyl-[acyl-carrier protein] <=> Acetoacetyl-[acp] + CO2 + Acyl-carrier protein (R04355, EC 2.3.1.179). Catalysed by 3-oxoacyl-[acyl-carrier-protein] synthase II: fabF (HDCHBGLK_00607).
2. Acetoacetyl-[acp] <=> (3R)-3-Hydroxybutanoyl-[acyl-carrier protein]. (3R)-3-Hydroxybutanoyl-[acyl-carrier protein] + NADP+ <=> Acetoacetyl-[acp] + NADPH + H+ (R04533, EC 1.1.1.100). Catalysed by 3-oxoacyl-[acyl-carrier protein] reductase: fabG_1 (HDCHBGLK_00258), fabG_2 (HDCHBGLK_00436), fabG_3 (HDCHBGLK_00608), fabG_5 (HDCHBGLK_00930), baiA2 (HDCHBGLK_01433), baiA1 (HDCHBGLK_02470).
3. (3R)-3-Hydroxybutanoyl-[acyl-carrier protein] <=> But-2-enoyl-[acyl-carrier protein]. (3R)-3-Hydroxybutanoyl-[acyl-carrier protein] <=> But-2-enoyl-[acyl-carrier protein] + H2O (R04428, EC 4.2.1.59). Catalysed by 3-hydroxyacyl-[acyl-carrier-protein] dehydratase: fabZ (HDCHBGLK_00605).
4. But-2-enoyl-[acyl-carrier protein] <=> Butyryl-[acp]. Butyryl-[acp] + NAD+ <=> But-2-enoyl-[acyl-carrier protein] + NADH + H+ (R04429, EC 1.3.1.9). Catalysed by enoyl-[acyl-carrier protein] reductase II: HDCHBGLK_00610.
5. Butyryl-[acp] + Malonyl-[acyl-carrier protein] <=> 3-Oxohexanoyl-[acp]. Butyryl-[acp] + Malonyl-[acyl-carrier protein] <=> 3-Oxohexanoyl-[acp] + CO2 + Acyl-carrier protein (R04952, EC 2.3.1.179). Catalysed by 3-oxoacyl-[acyl-carrier-protein] synthase II: fabF.
6. 3-Oxohexanoyl-[acp] <=> (3R)-3-Hydroxyhexanoyl-[acyl-carrier protein]. (3R)-3-Hydroxyhexanoyl-[acyl-carrier protein] + NADP+ <=> 3-Oxohexanoyl-[acp] + NADPH + H+ (R04953, EC 1.1.1.100). Catalysed by 3-oxoacyl-[acyl-carrier protein] reductase: fabG_1, fabG_2, fabG_3, fabG_5, baiA2, baiA1.
7. (3R)-3-Hydroxyhexanoyl-[acyl-carrier protein] <=> trans-Hex-2-enoyl-[acp]. (3R)-3-Hydroxyhexanoyl-[acyl-carrier protein] <=> trans-Hex-2-enoyl-[acp] + H2O (R04954, EC 4.2.1.59). Catalysed by 3-hydroxyacyl-[acyl-carrier-protein] dehydratase: fabZ.
8. trans-Hex-2-enoyl-[acp] <=> Hexanoyl-[acp]. Hexanoyl-[acp] + NAD+ <=> trans-Hex-2-enoyl-[acp] + NADH + H+ (R04955, EC 1.3.1.9). Catalysed by enoyl-[acyl-carrier protein] reductase II: HDCHBGLK_00610.
9. Hexanoyl-[acp] + Malonyl-[acyl-carrier protein] <=> 3-Oxooctanoyl-[acp]. Hexanoyl-[acp] + Malonyl-[acyl-carrier protein] <=> 3-Oxooctanoyl-[acp] + CO2 + Acyl-carrier protein (R04957, EC 2.3.1.179). Catalysed by 3-oxoacyl-[acyl-carrier-protein] synthase II: fabF.
10. 3-Oxooctanoyl-[acp] <=> (3R)-3-Hydroxyoctanoyl-[acyl-carrier protein]. (3R)-3-Hydroxyoctanoyl-[acyl-carrier protein] + NADP+ <=> 3-Oxooctanoyl-[acp] + NADPH + H+ (R04536, EC 1.1.1.100). Catalysed by 3-oxoacyl-[acyl-carrier protein] reductase: fabG_1, fabG_2, fabG_3, fabG_5, baiA2, baiA1.
11. (3R)-3-Hydroxyoctanoyl-[acyl-carrier protein] <=> trans-Oct-2-enoyl-[acp]. (3R)-3-Hydroxyoctanoyl-[acyl-carrier protein] <=> trans-Oct-2-enoyl-[acp] + H2O (R04537, EC 4.2.1.59). Catalysed by 3-hydroxyacyl-[acyl-carrier-protein] dehydratase: fabZ.
12. trans-Oct-2-enoyl-[acp] <=> Octanoyl-[acp]. Octanoyl-[acp] + NAD+ <=> trans-Oct-2-enoyl-[acp] + NADH + H+ (R04958, EC 1.3.1.9). Catalysed by enoyl-[acyl-carrier protein] reductase II: HDCHBGLK_00610.
13. Octanoyl-[acp] + Malonyl-[acyl-carrier protein] <=> 3-Oxodecanoyl-[acp]. Octanoyl-[acp] + Malonyl-[acyl-carrier protein] <=> 3-Oxodecanoyl-[acp] + CO2 + Acyl-carrier protein (R04960, EC 2.3.1.179). Catalysed by 3-oxoacyl-[acyl-carrier-protein] synthase II: fabF.
14. 3-Oxodecanoyl-[acp] <=> (3R)-3-Hydroxydecanoyl-[acyl-carrier protein]. (3R)-3-Hydroxydecanoyl-[acyl-carrier protein] + NADP+ <=> 3-Oxodecanoyl-[acp] + NADPH (R04534, EC 1.1.1.100). Catalysed by 3-oxoacyl-[acyl-carrier protein] reductase: fabG_1, fabG_2, fabG_3, fabG_5, baiA2, baiA1.
15. (3R)-3-Hydroxydecanoyl-[acyl-carrier protein] <=> trans-Dec-2-enoyl-[acp]. (3R)-3-Hydroxydecanoyl-[acyl-carrier protein] <=> trans-Dec-2-enoyl-[acp] + H2O (R04535, EC 4.2.1.59). Catalysed by 3-hydroxyacyl-[acyl-carrier-protein] dehydratase: fabZ.
16. trans-Dec-2-enoyl-[acp] <=> Decanoyl-[acp]. Decanoyl-[acp] + NAD+ <=> trans-Dec-2-enoyl-[acp] + NADH + H+ (R04961, EC 1.3.1.9). Catalysed by enoyl-[acyl-carrier protein] reductase II: HDCHBGLK_00610.
17. Decanoyl-[acp] + Malonyl-[acyl-carrier protein] <=> 3-Oxododecanoyl-[acp]. Decanoyl-[acp] + Malonyl-[acyl-carrier protein] <=> 3-Oxododecanoyl-[acp] + CO2 + Acyl-carrier protein (R04963, EC 2.3.1.179). Catalysed by 3-oxoacyl-[acyl-carrier-protein] synthase II: fabF.
18. 3-Oxododecanoyl-[acp] <=> (3R)-3-Hydroxydodecanoyl-[acyl-carrier protein]. (3R)-3-Hydroxydodecanoyl-[acyl-carrier protein] + NADP+ <=> 3-Oxododecanoyl-[acp] + NADPH + H+ (R04964, EC 1.1.1.100). Catalysed by 3-oxoacyl-[acyl-carrier protein] reductase: fabG_1, fabG_2, fabG_3, fabG_5, baiA2, baiA1.
19. (3R)-3-Hydroxydodecanoyl-[acyl-carrier protein] <=> trans-Dodec-2-enoyl-[acp]. (3R)-3-Hydroxydodecanoyl-[acyl-carrier protein] <=> trans-Dodec-2-enoyl-[acp] + H2O (R04965, EC 4.2.1.59). Catalysed by 3-hydroxyacyl-[acyl-carrier-protein] dehydratase: fabZ.
20. trans-Dodec-2-enoyl-[acp] <=> Dodecanoyl-[acyl-carrier protein]. Dodecanoyl-[acyl-carrier protein] + NAD+ <=> trans-Dodec-2-enoyl-[acp] + NADH + H+ (R04724, EC 1.3.1.9). Catalysed by enoyl-[acyl-carrier protein] reductase II: HDCHBGLK_00610.
21. Dodecanoyl-[acyl-carrier protein] + Malonyl-[acyl-carrier protein] <=> 3-Oxotetradecanoyl-[acp]. Dodecanoyl-[acyl-carrier protein] + Malonyl-[acyl-carrier protein] <=> 3-Oxotetradecanoyl-[acp] + CO2 + Acyl-carrier protein (R04726, EC 2.3.1.179). Catalysed by 3-oxoacyl-[acyl-carrier-protein] synthase II: fabF.
22. 3-Oxotetradecanoyl-[acp] <=> (3R)-3-Hydroxytetradecanoyl-[acyl-carrier protein]. (3R)-3-Hydroxytetradecanoyl-[acyl-carrier protein] + NADP+ <=> 3-Oxotetradecanoyl-[acp] + NADPH + H+ (R04566, EC 1.1.1.100). Catalysed by 3-oxoacyl-[acyl-carrier protein] reductase: fabG_1, fabG_2, fabG_3, fabG_5, baiA2, baiA1.
23. (3R)-3-Hydroxytetradecanoyl-[acyl-carrier protein] <=> trans-Tetradec-2-enoyl-[acp]. (3R)-3-Hydroxytetradecanoyl-[acyl-carrier protein] <=> trans-Tetradec-2-enoyl-[acp] + H2O (R04568, EC 4.2.1.59). Catalysed by 3-hydroxyacyl-[acyl-carrier-protein] dehydratase: fabZ.
24. trans-Tetradec-2-enoyl-[acp] <=> Tetradecanoyl-[acp]. Tetradecanoyl-[acp] + NAD+ <=> trans-Tetradec-2-enoyl-[acp] + NADH + H+ (R04966, EC 1.3.1.9). Catalysed by enoyl-[acyl-carrier protein] reductase II: HDCHBGLK_00610.
25. Tetradecanoyl-[acp] + Malonyl-[acyl-carrier protein] <=> 3-Oxohexadecanoyl-[acp]. Tetradecanoyl-[acp] + Malonyl-[acyl-carrier protein] <=> 3-Oxohexadecanoyl-[acp] + CO2 + Acyl-carrier protein (R04968, EC 2.3.1.179). Catalysed by 3-oxoacyl-[acyl-carrier-protein] synthase II: fabF.
26. 3-Oxohexadecanoyl-[acp] <=> (3R)-3-Hydroxypalmitoyl-[acyl-carrier protein]. (3R)-3-Hydroxypalmitoyl-[acyl-carrier protein] + NADP+ <=> 3-Oxohexadecanoyl-[acp] + NADPH + H+ (R04543, EC 1.1.1.100). Catalysed by 3-oxoacyl-[acyl-carrier protein] reductase: fabG_1, fabG_2, fabG_3, fabG_5, baiA2, baiA1.
27. (3R)-3-Hydroxypalmitoyl-[acyl-carrier protein] <=> trans-Hexadec-2-enoyl-[acp]. (3R)-3-Hydroxypalmitoyl-[acyl-carrier protein] <=> trans-Hexadec-2-enoyl-[acp] + H2O (R04544, EC 4.2.1.59). Catalysed by 3-hydroxyacyl-[acyl-carrier-protein] dehydratase: fabZ.
28. trans-Hexadec-2-enoyl-[acp] <=> Hexadecanoyl-[acp]. Hexadecanoyl-[acp] + NAD+ <=> trans-Hexadec-2-enoyl-[acp] + NADH + H+ (R04969, EC 1.3.1.9). Catalysed by enoyl-[acyl-carrier protein] reductase II: HDCHBGLK_00610.

## Glycolysis (Embden-Meyerhof pathway), glucose => pyruvate (module M00001, complete in this genome)
1. alpha-D-Glucose <=> alpha-D-Glucose 6-phosphate. ATP + alpha-D-Glucose <=> ADP + alpha-D-Glucose 6-phosphate (R01786, EC 2.7.1.2). Catalysed by glucokinase: glcK (HDCHBGLK_00049). Alternatively: alpha-D-Glucose + ADP <=> alpha-D-Glucose 6-phosphate + AMP (R09085, EC 2.7.1.147). Catalysed by ADP-dependent phosphofructokinase/glucokinase: HDCHBGLK_00653.
2. alpha-D-Glucose 6-phosphate <=> D-Fructose 6-phosphate (R13199, EC 5.3.1.9). Catalysed by glucose-6-phosphate isomerase: pgi (HDCHBGLK_01011).
3. D-Fructose 6-phosphate <=> D-Fructose 1,6-bisphosphate. ATP + D-Fructose 6-phosphate <=> ADP + D-Fructose 1,6-bisphosphate (R00756, EC 2.7.1.11). Catalysed by 6-phosphofructokinase 1: pfkA (HDCHBGLK_01449); ATP-dependent phosphofructokinase / diphosphate-dependent phosphofructokinase: pfp_1 (HDCHBGLK_00359), pfp_2 (HDCHBGLK_00366), pfp_3 (HDCHBGLK_01308). Alternatively: ADP + D-Fructose 6-phosphate <=> AMP + D-Fructose 1,6-bisphosphate (R05805, EC 2.7.1.146). Catalysed by ADP-dependent phosphofructokinase/glucokinase: HDCHBGLK_00653.
4. D-Fructose 1,6-bisphosphate <=> Glycerone phosphate + D-Glyceraldehyde 3-phosphate (R01068, EC 4.1.2.13). Catalysed by fructose-bisphosphate aldolase, class I: fda_2 (HDCHBGLK_01903); fructose-bisphosphate aldolase, class II: fba_1 (HDCHBGLK_00647), fbaA (HDCHBGLK_00652), fba_2 (HDCHBGLK_00654), gatY (HDCHBGLK_01957).
5. Glycerone phosphate <=> D-Glyceraldehyde 3-phosphate. D-Glyceraldehyde 3-phosphate <=> Glycerone phosphate (R01015, EC 5.3.1.1). Catalysed by triosephosphate isomerase (TIM): tpiA (HDCHBGLK_03159).
6. D-Glyceraldehyde 3-phosphate <=> 3-Phospho-D-glyceroyl phosphate. D-Glyceraldehyde 3-phosphate + Orthophosphate + NAD+ <=> 3-Phospho-D-glyceroyl phosphate + NADH + H+ (R01061, EC 1.2.1.12). Catalysed by glyceraldehyde 3-phosphate dehydrogenase (phosphorylating): gap (HDCHBGLK_03161), gap1 (HDCHBGLK_03421).
7. 3-Phospho-D-glyceroyl phosphate <=> 3-Phospho-D-glycerate. ATP + 3-Phospho-D-glycerate <=> ADP + 3-Phospho-D-glyceroyl phosphate (R01512, EC 2.7.2.3). Catalysed by phosphoglycerate kinase: pgk (HDCHBGLK_03160).
8. 3-Phospho-D-glycerate <=> 2-Phospho-D-glycerate. 2-Phospho-D-glycerate <=> 3-Phospho-D-glycerate (R01518, EC 5.4.2.12). Catalysed by 2,3-bisphosphoglycerate-independent phosphoglycerate mutase: gpmI (HDCHBGLK_03157); 2,3-bisphosphoglycerate-independent phosphoglycerate mutase: HDCHBGLK_00026.
9. 2-Phospho-D-glycerate <=> Phosphoenolpyruvate. 2-Phospho-D-glycerate <=> Phosphoenolpyruvate + H2O (R00658, EC 4.2.1.11). Catalysed by enolase 1/2/3: eno (HDCHBGLK_02163).
10. Phosphoenolpyruvate <=> Pyruvate. ATP + Pyruvate <=> ADP + Phosphoenolpyruvate (R00200, EC 2.7.1.40). Catalysed by pyruvate kinase: pyk_1 (HDCHBGLK_01414), pyk_2 (HDCHBGLK_02898).

## Valine/isoleucine biosynthesis, pyruvate => valine / 2-oxobutanoate => isoleucine (module M00019, complete in this genome)
1. Pyruvate <=> (S)-2-Acetolactate. (S)-2-Acetolactate + CO2 <=> 2 Pyruvate (R00226, EC 2.2.1.6). Catalysed by acetolactate synthase I/II/III large subunit: ilvB_1 (HDCHBGLK_02849), ilvB_2 (HDCHBGLK_03395); acetolactate synthase I/III small subunit: ilvH_1 (HDCHBGLK_03144), ilvH_2 (HDCHBGLK_03394).
2. (S)-2-Acetolactate <=> 3-Hydroxy-3-methyl-2-oxobutanoic acid (R05071, EC 1.1.1.86). Catalysed by ketol-acid reductoisomerase: ilvC (HDCHBGLK_03143).
3. 3-Hydroxy-3-methyl-2-oxobutanoic acid => (R)-2,3-Dihydroxy-3-methylbutanoate. (R)-2,3-Dihydroxy-3-methylbutanoate + NADP+ <=> 3-Hydroxy-3-methyl-2-oxobutanoic acid + NADPH + H+ (R04440, EC 1.1.1.86). Catalysed by ketol-acid reductoisomerase: ilvC.
Alternative to steps 2-3: (S)-2-Acetolactate => (R)-2,3-Dihydroxy-3-methylbutanoate. (R)-2,3-Dihydroxy-3-methylbutanoate + NADP+ <=> (S)-2-Acetolactate + NADPH + H+ (R04439, EC 1.1.1.86). Catalysed by ketol-acid reductoisomerase: ilvC.
4. (R)-2,3-Dihydroxy-3-methylbutanoate <=> 3-Methyl-2-oxobutanoic acid. (R)-2,3-Dihydroxy-3-methylbutanoate <=> 3-Methyl-2-oxobutanoic acid + H2O (R04441, EC 4.2.1.9). Catalysed by dihydroxy-acid dehydratase: ilvD (HDCHBGLK_02848).
5. 3-Methyl-2-oxobutanoic acid <=> L-Valine. L-Valine + 2-Oxoglutarate <=> 3-Methyl-2-oxobutanoic acid + L-Glutamate (R01214, EC 2.6.1.42). Catalysed by branched-chain amino acid aminotransferase: ilvE (HDCHBGLK_03393).
6. New starting compound: 2-Oxobutanoate <=> (S)-2-Aceto-2-hydroxybutanoate. Pyruvate + 2-Oxobutanoate <=> (S)-2-Aceto-2-hydroxybutanoate + CO2 (R08648, EC 2.2.1.6). Catalysed by acetolactate synthase I/II/III large subunit: ilvB_1, ilvB_2; acetolactate synthase I/III small subunit: ilvH_1, ilvH_2.
7. (S)-2-Aceto-2-hydroxybutanoate <=> (R)-3-Hydroxy-3-methyl-2-oxopentanoate (R05069, EC 1.1.1.86). Catalysed by ketol-acid reductoisomerase: ilvC.
8. (R)-3-Hydroxy-3-methyl-2-oxopentanoate => (R)-2,3-Dihydroxy-3-methylpentanoate. (R)-2,3-Dihydroxy-3-methylpentanoate + NADP+ <=> (R)-3-Hydroxy-3-methyl-2-oxopentanoate + NADPH + H+ (R05068, EC 1.1.1.86). Catalysed by ketol-acid reductoisomerase: ilvC.
9. (R)-2,3-Dihydroxy-3-methylpentanoate <=> (S)-3-Methyl-2-oxopentanoic acid. (R)-2,3-Dihydroxy-3-methylpentanoate <=> (S)-3-Methyl-2-oxopentanoic acid + H2O (R05070, EC 4.2.1.9). Catalysed by dihydroxy-acid dehydratase: ilvD.
10. (S)-3-Methyl-2-oxopentanoic acid <=> L-Isoleucine. L-Isoleucine + 2-Oxoglutarate <=> (S)-3-Methyl-2-oxopentanoic acid + L-Glutamate (R02199, EC 2.6.1.42). Catalysed by branched-chain amino acid aminotransferase: ilvE.

## Histidine biosynthesis, PRPP => histidine (module M00026, complete in this genome)
1. 5-Phospho-alpha-D-ribose 1-diphosphate <=> 1-(5-Phospho-D-ribosyl)-ATP. 1-(5-Phospho-D-ribosyl)-ATP + Diphosphate <=> ATP + 5-Phospho-alpha-D-ribose 1-diphosphate (R01071, EC 2.4.2.17). Catalysed by ATP phosphoribosyltransferase: hisG (HDCHBGLK_03071); ATP phosphoribosyltransferase regulatory subunit: hisZ (HDCHBGLK_03072).
2. 1-(5-Phospho-D-ribosyl)-ATP <=> Phosphoribosyl-AMP. 1-(5-Phospho-D-ribosyl)-ATP + H2O <=> Phosphoribosyl-AMP + Diphosphate (R04035, EC 3.6.1.31). Catalysed by phosphoribosyl-AMP cyclohydrolase / phosphoribosyl-ATP pyrophosphohydrolase: hisI (HDCHBGLK_03068).
3. Phosphoribosyl-AMP <=> 5-(5-Phospho-D-ribosylaminoformimino)-1-(5-phosphoribosyl)-imidazole-4-carboxamide. Phosphoribosyl-AMP + H2O <=> 5-(5-Phospho-D-ribosylaminoformimino)-1-(5-phosphoribosyl)-imidazole-4-carboxamide (R04037, EC 3.5.4.19). Catalysed by phosphoribosyl-AMP cyclohydrolase / phosphoribosyl-ATP pyrophosphohydrolase: hisI.
4. 5-(5-Phospho-D-ribosylaminoformimino)-1-(5-phosphoribosyl)-imidazole-4-carboxamide <=> N-(5'-Phospho-D-1'-ribulosylformimino)-5-amino-1-(5''-phospho-D-ribosyl)-4-imidazolecarboxamide (R04640, EC 5.3.1.16). Catalysed by phosphoribosylformimino-5-aminoimidazole carboxamide ribotide isomerase: hisA (HDCHBGLK_00030).
5. N-(5'-Phospho-D-1'-ribulosylformimino)-5-amino-1-(5''-phospho-D-ribosyl)-4-imidazolecarboxamide <=> D-erythro-1-(Imidazol-4-yl)glycerol 3-phosphate. N-(5'-Phospho-D-1'-ribulosylformimino)-5-amino-1-(5''-phospho-D-ribosyl)-4-imidazolecarboxamide + L-Glutamine <=> D-erythro-1-(Imidazol-4-yl)glycerol 3-phosphate + 1-(5'-Phosphoribosyl)-5-amino-4-imidazolecarboxamide + L-Glutamate (R04558, EC 4.3.2.10). Catalysed by imidazole glycerol-phosphate synthase subunit HisF: hisF (HDCHBGLK_02182); imidazole glycerol-phosphate synthase subunit HisH: hisH (HDCHBGLK_02181).
6. D-erythro-1-(Imidazol-4-yl)glycerol 3-phosphate <=> 3-(Imidazol-4-yl)-2-oxopropyl phosphate. D-erythro-1-(Imidazol-4-yl)glycerol 3-phosphate <=> 3-(Imidazol-4-yl)-2-oxopropyl phosphate + H2O (R03457, EC 4.2.1.19). Catalysed by imidazoleglycerol-phosphate dehydratase: hisB (HDCHBGLK_03069).
7. 3-(Imidazol-4-yl)-2-oxopropyl phosphate <=> L-Histidinol phosphate. L-Histidinol phosphate + 2-Oxoglutarate <=> 3-(Imidazol-4-yl)-2-oxopropyl phosphate + L-Glutamate (R03243, EC 2.6.1.9). Catalysed by histidinol-phosphate aminotransferase: hisC (HDCHBGLK_02334).
8. L-Histidinol phosphate <=> L-Histidinol. L-Histidinol phosphate + H2O <=> L-Histidinol + Orthophosphate (R03013, EC 3.1.3.15). Catalysed by histidinol-phosphatase (PHP family): hisK (HDCHBGLK_03162).
9. L-Histidinol <=> L-Histidinal. L-Histidinol + NAD+ <=> L-Histidinal + NADH + H+ (R03012, EC 1.1.1.23). Catalysed by histidinol dehydrogenase: hisD (HDCHBGLK_03070).
10. L-Histidinal <=> L-Histidine. L-Histidinal + H2O + NAD+ <=> L-Histidine + NADH + H+ (R01163, EC 1.1.1.23). Catalysed by histidinol dehydrogenase: hisD.

## Cobalamin biosynthesis, cobyrinate a,c-diamide => cobalamin (module M00122, complete in this genome)
1. Cob(II)yrinate a,c diamide <=> Adenosyl cobyrinate a,c diamide. 2 ATP + 2 Cob(II)yrinate a,c diamide + [Reduced NADPH---hemoprotein reductase] <=> 2 Triphosphate + 2 Adenosyl cobyrinate a,c diamide + [Oxidized NADPH---hemoprotein reductase] (R12184, EC 2.5.1.17). Catalysed by cob(I)alamin adenosyltransferase: btuR (HDCHBGLK_00559).
2. Adenosyl cobyrinate a,c diamide <=> Adenosyl cobyrinate hexaamide. Adenosyl cobyrinate a,c diamide + 4 L-Glutamine + 4 ATP + 4 H2O <=> Adenosyl cobyrinate hexaamide + 4 L-Glutamate + 4 Orthophosphate + 4 ADP (R05225, EC 6.3.5.10). Catalysed by adenosylcobyric acid synthase: cobQ_1 (HDCHBGLK_00110).
3. Adenosyl cobyrinate hexaamide <=> Adenosyl cobinamide. ATP + Adenosyl cobyrinate hexaamide + (R)-1-Aminopropan-2-ol <=> ADP + Orthophosphate + Adenosyl cobinamide (R07302, EC 6.3.1.10). Catalysed by adenosylcobinamide-phosphate synthase: cobD_2 (HDCHBGLK_00112).
4. Adenosyl cobinamide <=> Adenosyl cobinamide phosphate. Adenosyl cobinamide + ATP <=> Adenosyl cobinamide phosphate + ADP (R05221, EC 2.7.1.156). Catalysed by adenosylcobinamide kinase / adenosylcobinamide-phosphate guanylyltransferase: cobU_1 (HDCHBGLK_00114), cobU_2 (HDCHBGLK_00116). Alternatively: Adenosyl cobinamide + GTP <=> Adenosyl cobinamide phosphate + GDP (R06558, EC 2.7.1.156). Catalysed by adenosylcobinamide kinase / adenosylcobinamide-phosphate guanylyltransferase: cobU_1, cobU_2.
Alternative to steps 3-4: Adenosyl cobyrinate hexaamide <=> Adenosyl cobinamide phosphate. Adenosyl cobyrinate hexaamide + D-1-Aminopropan-2-ol O-phosphate + ATP <=> Adenosyl cobinamide phosphate + ADP + Orthophosphate (R06529, EC 6.3.1.10). Catalysed by adenosylcobinamide-phosphate synthase: cobD_2.
5. Adenosyl cobinamide phosphate <=> Adenosine-GDP-cobinamide. Adenosyl cobinamide phosphate + GTP <=> Adenosine-GDP-cobinamide + Diphosphate (R05222, EC 2.7.7.62). Catalysed by adenosylcobinamide kinase / adenosylcobinamide-phosphate guanylyltransferase: cobU_1, cobU_2.
6. New starting compound: Dimethylbenzimidazole <=> N1-(5-Phospho-alpha-D-ribosyl)-5,6-dimethylbenzimidazole. Nicotinate D-ribonucleotide + Dimethylbenzimidazole <=> Nicotinate + N1-(5-Phospho-alpha-D-ribosyl)-5,6-dimethylbenzimidazole + H+ (R04148, EC 2.4.2.21). Catalysed by nicotinate-nucleotide--dimethylbenzimidazole phosphoribosyltransferase: cobT (HDCHBGLK_00117).
7. N1-(5-Phospho-alpha-D-ribosyl)-5,6-dimethylbenzimidazole <=> alpha-Ribazole. N1-(5-Phospho-alpha-D-ribosyl)-5,6-dimethylbenzimidazole + H2O <=> alpha-Ribazole + Orthophosphate (R04594, EC 3.1.3.73). Catalysed by alpha-ribazole phosphatase: pspB (HDCHBGLK_00113).
8. Adenosine-GDP-cobinamide + alpha-Ribazole <=> Cobamide coenzyme. Cobamide coenzyme + GMP <=> Adenosine-GDP-cobinamide + alpha-Ribazole (R05223, EC 2.7.8.26). Catalysed by adenosylcobinamide-GDP ribazoletransferase: cobS (HDCHBGLK_00115).

## Lysine biosynthesis, DAP aminotransferase pathway, aspartate => lysine (module M00527, complete in this genome)
1. L-Aspartate <=> 4-Phospho-L-aspartate. ATP + L-Aspartate <=> ADP + 4-Phospho-L-aspartate (R00480, EC 2.7.2.4). Catalysed by aspartate kinase: lysC_1 (HDCHBGLK_00025), yclM (HDCHBGLK_03060), lysC_2 (HDCHBGLK_03727).
2. 4-Phospho-L-aspartate <=> L-Aspartate 4-semialdehyde. L-Aspartate 4-semialdehyde + Orthophosphate + NADP+ <=> 4-Phospho-L-aspartate + NADPH + H+ (R02291, EC 1.2.1.11). Catalysed by aspartate-semialdehyde dehydrogenase: asd (HDCHBGLK_03225).
3. L-Aspartate 4-semialdehyde <=> (2S,4S)-4-Hydroxy-2,3,4,5-tetrahydrodipicolinate. L-Aspartate 4-semialdehyde + Pyruvate <=> (2S,4S)-4-Hydroxy-2,3,4,5-tetrahydrodipicolinate + H2O (R10147, EC 4.3.3.7). Catalysed by 4-hydroxy-tetrahydrodipicolinate synthase: dapA (HDCHBGLK_00037).
4. (2S,4S)-4-Hydroxy-2,3,4,5-tetrahydrodipicolinate <=> 2,3,4,5-Tetrahydrodipicolinate. 2,3,4,5-Tetrahydrodipicolinate + NAD+ + H2O <=> (2S,4S)-4-Hydroxy-2,3,4,5-tetrahydrodipicolinate + NADH + H+ (R04198, EC 1.17.1.8). Catalysed by 4-hydroxy-tetrahydrodipicolinate reductase: dapB_1 (HDCHBGLK_00036), dapB_2 (HDCHBGLK_00342). Alternatively: 2,3,4,5-Tetrahydrodipicolinate + NADP+ + H2O <=> (2S,4S)-4-Hydroxy-2,3,4,5-tetrahydrodipicolinate + NADPH + H+ (R04199, EC 1.17.1.8). Catalysed by 4-hydroxy-tetrahydrodipicolinate reductase: dapB_1, dapB_2.
5. 2,3,4,5-Tetrahydrodipicolinate <=> LL-2,6-Diaminoheptanedioate. LL-2,6-Diaminoheptanedioate + 2-Oxoglutarate <=> 2,3,4,5-Tetrahydrodipicolinate + L-Glutamate + H2O (R07613, EC 2.6.1.83). Catalysed by LL-diaminopimelate aminotransferase: dapL (HDCHBGLK_01658).
6. LL-2,6-Diaminoheptanedioate <=> meso-2,6-Diaminoheptanedioate (R02735, EC 5.1.1.7). Catalysed by diaminopimelate epimerase: dapF_1 (HDCHBGLK_01657), dapF_2 (HDCHBGLK_02191).
7. meso-2,6-Diaminoheptanedioate <=> L-Lysine. meso-2,6-Diaminoheptanedioate <=> L-Lysine + CO2 (R00451, EC 4.1.1.20). Catalysed by diaminopimelate decarboxylase: lysA (HDCHBGLK_02900).

## Gluconeogenesis, oxaloacetate => fructose-6P (module M00003, complete in this genome)
1. Oxaloacetate <=> Phosphoenolpyruvate. ATP + Oxaloacetate <=> ADP + Phosphoenolpyruvate + CO2 (R00341, EC 4.1.1.49). Catalysed by phosphoenolpyruvate carboxykinase (ATP): HDCHBGLK_00147.
2. Phosphoenolpyruvate <=> 2-Phospho-D-glycerate. Reaction R00658 (eno), as in step 9 of module M00001.
3. 2-Phospho-D-glycerate <=> 3-Phospho-D-glycerate. Reaction R01518 (gpmI, HDCHBGLK_00026), as in step 8 of module M00001.
4. 3-Phospho-D-glycerate <=> 3-Phospho-D-glyceroyl phosphate. Reaction R01512 (pgk), as in step 7 of module M00001.
5. 3-Phospho-D-glyceroyl phosphate <=> D-Glyceraldehyde 3-phosphate. Reaction R01061 (gap, gap1), as in step 6 of module M00001.
6. D-Glyceraldehyde 3-phosphate <=> Glycerone phosphate. Reaction R01015 (tpiA), as in step 5 of module M00001.
7. Glycerone phosphate + D-Glyceraldehyde 3-phosphate <=> D-Fructose 1,6-bisphosphate. Reaction R01068 (fda_2, fba_1, fbaA, fba_2, gatY), as in step 4 of module M00001.
8. D-Fructose 1,6-bisphosphate <=> D-Fructose 6-phosphate. D-Fructose 1,6-bisphosphate + H2O <=> D-Fructose 6-phosphate + Orthophosphate (R00762, EC 3.1.3.11). Catalysed by fructose-1,6-bisphosphatase III: fbp (HDCHBGLK_00035).

## De novo pyrimidine biosynthesis, glutamine (+ PRPP) => UMP (module M00051, complete in this genome)
1. L-Glutamine <=> Carbamoyl phosphate. 2 ATP + L-Glutamine + HCO3- + H2O <=> 2 ADP + Orthophosphate + L-Glutamate + Carbamoyl phosphate (R00575, EC 6.3.5.5). Catalysed by carbamoyl-phosphate synthase large subunit: carB_1 (HDCHBGLK_01948), carB_2 (HDCHBGLK_02758); carbamoyl-phosphate synthase small subunit: carA (HDCHBGLK_02757).
2. Carbamoyl phosphate <=> N-Carbamoyl-L-aspartate. Carbamoyl phosphate + L-Aspartate <=> Orthophosphate + N-Carbamoyl-L-aspartate (R01397, EC 2.1.3.2). Catalysed by aspartate carbamoyltransferase catalytic subunit: pyrB (HDCHBGLK_02871); aspartate carbamoyltransferase regulatory subunit: pyrI (HDCHBGLK_02870).
3. N-Carbamoyl-L-aspartate <=> (S)-Dihydroorotate. (S)-Dihydroorotate + H2O <=> N-Carbamoyl-L-aspartate (R01993, EC 3.5.2.3). Catalysed by dihydroorotase: pyrC (HDCHBGLK_02207).
4. (S)-Dihydroorotate <=> Orotate. (S)-Dihydroorotate + NAD+ <=> Orotate + H+ + NADH (R01869, EC 1.3.1.14). Catalysed by dihydroorotate dehydrogenase electron transfer subunit: pyrK (HDCHBGLK_02209); dihydroorotate dehydrogenase (NAD+) catalytic subunit: pyrD (HDCHBGLK_02210).
5. Orotate + 5-Phospho-alpha-D-ribose 1-diphosphate <=> Orotidine 5'-phosphate. Orotidine 5'-phosphate + Diphosphate <=> Orotate + 5-Phospho-alpha-D-ribose 1-diphosphate (R01870, EC 2.4.2.10). Catalysed by orotate phosphoribosyltransferase: pyrE_1 (HDCHBGLK_02211).
6. Orotidine 5'-phosphate <=> UMP. Orotidine 5'-phosphate <=> UMP + CO2 (R00965, EC 4.1.1.23). Catalysed by orotidine-5'-phosphate decarboxylase: pyrF (HDCHBGLK_02208).

## Adenine ribonucleotide degradation, AMP => Urate (module M00958, complete in this genome)
1. AMP <=> IMP. Reaction R00181. No gene is listed for this step.
2. IMP <=> Inosine. IMP + H2O <=> Inosine + Orthophosphate (R01126, EC 3.1.3.5). Catalysed by 5'/3'-nucleotidase: surE (HDCHBGLK_01531).
3. From the substrate of step 1: AMP <=> Adenosine. AMP + H2O <=> Adenosine + Orthophosphate (R00183, EC 3.1.3.5). Catalysed by 5'/3'-nucleotidase: surE.
4. Adenosine <=> Inosine. Adenosine + H2O <=> Inosine + Ammonia (R01560, EC 3.5.4.4). Catalysed by adenosine deaminase: add (HDCHBGLK_03585); purine-nucleoside/S-methyl-5'-thioadenosine phosphorylase / adenosine deaminase: yfiH (HDCHBGLK_03233).
5. Inosine <=> Hypoxanthine. Inosine + Orthophosphate <=> Hypoxanthine + alpha-D-Ribose 1-phosphate (R01863, EC 2.4.2.1). Catalysed by purine-nucleoside phosphorylase: deoD_2 (HDCHBGLK_02844); purine-nucleoside/S-methyl-5'-thioadenosine phosphorylase / adenosine deaminase: yfiH.
6. Hypoxanthine <=> Xanthine. Hypoxanthine + NAD+ + H2O <=> Xanthine + NADH + H+ (R01768, EC 1.17.1.4). Catalysed by xanthine dehydrogenase molybdenum-binding subunit: xdhA (HDCHBGLK_02474); xanthine dehydrogenase FAD-binding subunit: ndhF (HDCHBGLK_02475); xanthine dehydrogenase iron-sulfur-binding subunit: cdhC (HDCHBGLK_02476).
7. Xanthine <=> Urate. Xanthine + NAD+ + H2O <=> Urate + NADH + H+ (R02103, EC 1.17.1.4). Catalysed by xanthine dehydrogenase molybdenum-binding subunit: xdhA; xanthine dehydrogenase FAD-binding subunit: ndhF; xanthine dehydrogenase iron-sulfur-binding subunit: cdhC.

## Ornithine biosynthesis, glutamate => ornithine (module M00028, complete in this genome)
1. L-Glutamate <=> N-Acetyl-L-glutamate. Acetyl-CoA + L-Glutamate <=> CoA + N-Acetyl-L-glutamate (R00259, EC 2.3.1.1). Catalysed by glutamate N-acetyltransferase / amino-acid N-acetyltransferase: argJ (HDCHBGLK_02308); N-acetylglutamate synthase: ypeA (HDCHBGLK_02307).
2. N-Acetyl-L-glutamate <=> N-Acetyl-L-glutamate 5-phosphate. ATP + N-Acetyl-L-glutamate <=> ADP + N-Acetyl-L-glutamate 5-phosphate (R02649, EC 2.7.2.8). Catalysed by acetylglutamate kinase: argB (HDCHBGLK_02309).
3. N-Acetyl-L-glutamate 5-phosphate <=> N-Acetyl-L-glutamate 5-semialdehyde. N-Acetyl-L-glutamate 5-semialdehyde + Orthophosphate + NADP+ <=> N-Acetyl-L-glutamate 5-phosphate + NADPH + H+ (R03443, EC 1.2.1.38). Catalysed by N-acetyl-gamma-glutamyl-phosphate reductase: argC (HDCHBGLK_02306).
4. N-Acetyl-L-glutamate 5-semialdehyde <=> N-Acetylornithine. N-Acetylornithine + 2-Oxoglutarate <=> N-Acetyl-L-glutamate 5-semialdehyde + L-Glutamate (R02283, EC 2.6.1.11). Catalysed by acetylornithine/N-succinyldiaminopimelate aminotransferase: argD (HDCHBGLK_02310).
5. N-Acetylornithine <=> L-Ornithine. N-Acetylornithine + L-Glutamate <=> L-Ornithine + N-Acetyl-L-glutamate (R02282, EC 2.3.1.35). Catalysed by glutamate N-acetyltransferase / amino-acid N-acetyltransferase: argJ.

## NAD biosynthesis, aspartate => quinolinate => NAD (module M00115, complete in this genome)
1. L-Aspartate <=> Iminoaspartate. L-Aspartate + Oxygen <=> Iminoaspartate + Hydrogen peroxide (R00481, EC 1.4.3.16). Catalysed by L-aspartate oxidase: nadB (HDCHBGLK_00178).
2. Iminoaspartate <=> Quinolinate. Quinolinate + 2 H2O + Orthophosphate <=> Iminoaspartate + Glycerone phosphate (R04292, EC 2.5.1.72). Catalysed by quinolinate synthase: nadA (HDCHBGLK_00179).
3. Quinolinate <=> Nicotinate D-ribonucleotide. Nicotinate D-ribonucleotide + Diphosphate + CO2 <=> Quinolinate + 5-Phospho-alpha-D-ribose 1-diphosphate (R03348, EC 2.4.2.19). Catalysed by nicotinate-nucleotide pyrophosphorylase (carboxylating): nadC (HDCHBGLK_00177).
4. Nicotinate D-ribonucleotide <=> Deamino-NAD+. ATP + Nicotinate D-ribonucleotide <=> Diphosphate + Deamino-NAD+ (R03005, EC 2.7.7.18). Catalysed by nicotinate-nucleotide adenylyltransferase: nadD (HDCHBGLK_03051).
5. Deamino-NAD+ <=> NAD+. ATP + Deamino-NAD+ + L-Glutamine + H2O <=> AMP + Diphosphate + NAD+ + L-Glutamate (R00257, EC 6.3.5.1). Catalysed by NAD+ synthase (glutamine-hydrolysing): nadE_3 (HDCHBGLK_03386).

## Pentose phosphate pathway, non-oxidative phase, fructose-6P => ribose-5P (module M00007, complete in this genome)
1. D-Fructose 6-phosphate + D-Glyceraldehyde 3-phosphate <=> D-Erythrose 4-phosphate + D-Xylulose 5-phosphate (R01067, EC 2.2.1.1). Catalysed by transketolase: dxs_1 (HDCHBGLK_00806), tkt_1 (HDCHBGLK_00807), fas2 (HDCHBGLK_00841), dxs_2 (HDCHBGLK_00842), tktA (HDCHBGLK_01315), dxs_3 (HDCHBGLK_01316), tkt_2 (HDCHBGLK_01679).
2. D-Erythrose 4-phosphate + D-Fructose 6-phosphate <=> Sedoheptulose 7-phosphate + D-Glyceraldehyde 3-phosphate. Sedoheptulose 7-phosphate + D-Glyceraldehyde 3-phosphate <=> D-Erythrose 4-phosphate + D-Fructose 6-phosphate (R08575, EC 2.2.1.2). Catalysed by transaldolase: tal (HDCHBGLK_01314).
3. Sedoheptulose 7-phosphate + D-Glyceraldehyde 3-phosphate <=> D-Ribose 5-phosphate + D-Xylulose 5-phosphate (R01641, EC 2.2.1.1). Catalysed by transketolase: dxs_1, tkt_1, fas2, dxs_2, tktA, dxs_3, tkt_2.
4. D-Xylulose 5-phosphate <=> D-Ribulose 5-phosphate. D-Ribulose 5-phosphate <=> D-Xylulose 5-phosphate (R01529, EC 5.1.3.1). Catalysed by ribulose-phosphate 3-epimerase: rpe (HDCHBGLK_01850).
5. D-Ribulose 5-phosphate <=> D-Ribose 5-phosphate. D-Ribose 5-phosphate <=> D-Ribulose 5-phosphate (R01056, EC 5.3.1.6). Catalysed by ribose 5-phosphate isomerase B: rpiB_1 (HDCHBGLK_00708), rpiB_2 (HDCHBGLK_00744), rpiB_3 (HDCHBGLK_00745), rpiB_4 (HDCHBGLK_01732).

## Coenzyme A biosynthesis, pantothenate => CoA (module M00120, complete in this genome)
1. Pantothenate <=> D-4'-Phosphopantothenate. ATP + Pantothenate <=> ADP + D-4'-Phosphopantothenate (R03018, EC 2.7.1.33). Catalysed by type III pantothenate kinase: coaX (HDCHBGLK_00889).
2. D-4'-Phosphopantothenate <=> (R)-4'-Phosphopantothenoyl-L-cysteine. CTP + D-4'-Phosphopantothenate + L-Cysteine <=> CMP + Diphosphate + (R)-4'-Phosphopantothenoyl-L-cysteine (R04231, EC 6.3.2.5). Catalysed by phosphopantothenoylcysteine decarboxylase / phosphopantothenate---cysteine ligase: coaBC (HDCHBGLK_02230).
3. (R)-4'-Phosphopantothenoyl-L-cysteine <=> Pantetheine 4'-phosphate. (R)-4'-Phosphopantothenoyl-L-cysteine <=> Pantetheine 4'-phosphate + CO2 (R03269, EC 4.1.1.36). Catalysed by phosphopantothenoylcysteine decarboxylase / phosphopantothenate---cysteine ligase: coaBC.
4. Pantetheine 4'-phosphate <=> Dephospho-CoA. ATP + Pantetheine 4'-phosphate <=> Diphosphate + Dephospho-CoA (R03035, EC 2.7.7.3). Catalysed by pantetheine-phosphate adenylyltransferase: coaD (HDCHBGLK_03085).
5. Dephospho-CoA <=> CoA. ATP + Dephospho-CoA <=> ADP + CoA (R00130, EC 2.7.1.24). Catalysed by dephospho-CoA kinase: coaE (HDCHBGLK_02905).

## C1-unit interconversion, prokaryotes (module M00140, complete in this genome)
1. Tetrahydrofolate <=> 5,10-Methylenetetrahydrofolate. 5,10-Methylenetetrahydrofolate + Glycine + H2O <=> Tetrahydrofolate + L-Serine (R00945, EC 2.1.2.1). Catalysed by glycine hydroxymethyltransferase: glyA (HDCHBGLK_03534).
2. 5,10-Methylenetetrahydrofolate <=> 5,10-Methenyltetrahydrofolate. 5,10-Methylenetetrahydrofolate + NADP+ <=> 5,10-Methenyltetrahydrofolate + NADPH (R01220, EC 1.5.1.5). Catalysed by methylenetetrahydrofolate dehydrogenase (NADP+) / methenyltetrahydrofolate cyclohydrolase: folD (HDCHBGLK_03301).
3. 5,10-Methenyltetrahydrofolate <=> 10-Formyltetrahydrofolate. 5,10-Methenyltetrahydrofolate + H2O <=> 10-Formyltetrahydrofolate + H+ (R01655, EC 3.5.4.9). Catalysed by methylenetetrahydrofolate dehydrogenase (NADP+) / methenyltetrahydrofolate cyclohydrolase: folD; methenyltetrahydrofolate cyclohydrolase: fchA (HDCHBGLK_03302).
